Fructose and mannose metabolism in Caulobacter vibrioides CB15
Subsystem of Caulobacter crescentus CB15 (ModelSEED/ProjectNotebooks), a genome-scale metabolic model of Caulobacter vibrioides CB15. It holds 4 reactions and 5 genes.
The model file names no subsystems; reactions are grouped by the subsystem or pathway that their identifiers have in BiGG, VMH, KEGG or MetaCyc, so a group may be only a fragment of its pathway.

1. D-Fructose 1-phosphate D-glyceraldehyde-3-phosphate-lyase (rxn01870), EC 4.1.2.13
   D-fructose-1-phosphate <-> D-Glyceraldehyde + Glycerone-phosphate  (cytosol)
   Genes: peg_3224

2. ATP:D-fructose-1-phosphate 6-phosphotransferase (rxn01492), EC 2.7.1.56
   ATP + D-fructose-1-phosphate <-> ADP + D-fructose-1,6-bisphosphate  (cytosol)
   Genes: peg_3707

3. D-Mannose 6-phosphate 1,6-phosphomutase (rxn01329), EC 5.4.2.8
   D-mannose-6-phosphate <-> D-Mannose1-phosphate  (cytosol)
   Genes: peg_2247 or peg_116

4. GDP:D-mannose-1-phosphate guanylyltransferase (rxn00640), EC 2.7.7.22
   GDP + D-Mannose1-phosphate <-> Phosphate + H+ + GDP-mannose  (cytosol)
   Genes: peg_3592